Metabolic pathways - Actinobacillus suis H91-0380 (part 4 of 7)
KEGG pathway asi01100
Organism: Actinobacillus suis H91-0380 (Prokaryotes > Bacteria > other Gammaproteobacteria > Actinobacillus)
The steps and any description are KEGG's general ones. This genome's genes are matched to them by orthology.

## beta-Oxidation (module M00087, partly present)
(14) trans-Dec-2-enoyl-CoA <=> (S)-Hydroxydecanoyl-CoA. (S)-Hydroxydecanoyl-CoA <=> trans-Dec-2-enoyl-CoA + H2O (R04744, EC 4.2.1.17). Catalysed by 3-hydroxyacyl-CoA dehydrogenase / enoyl-CoA hydratase / 3-hydroxybutyryl-CoA epimerase: ASU2_05250.
(15) (S)-Hydroxydecanoyl-CoA <=> 3-Oxodecanoyl-CoA. Reaction R04743. No gene is listed for this step.
(16) 3-Oxodecanoyl-CoA <=> Octanoyl-CoA + Acetyl-CoA. Octanoyl-CoA + Acetyl-CoA <=> CoA + 3-Oxodecanoyl-CoA (R03778, EC 2.3.1.16). Catalysed by acetyl-CoA acyltransferase: ASU2_05245.
(17) Octanoyl-CoA <=> trans-Oct-2-enoyl-CoA. Reaction R03777. No gene is listed for this step.
(18) trans-Oct-2-enoyl-CoA <=> (S)-3-Hydroxyoctanoyl-CoA. (S)-3-Hydroxyoctanoyl-CoA <=> trans-Oct-2-enoyl-CoA + H2O (R04746, EC 4.2.1.17). Catalysed by 3-hydroxyacyl-CoA dehydrogenase / enoyl-CoA hydratase / 3-hydroxybutyryl-CoA epimerase: ASU2_05250.
(19) (S)-3-Hydroxyoctanoyl-CoA <=> 3-Oxooctanoyl-CoA. (S)-3-Hydroxyoctanoyl-CoA + NAD+ <=> 3-Oxooctanoyl-CoA + NADH + H+ (R04745, EC 1.1.1.35). Catalysed by 3-hydroxyacyl-CoA dehydrogenase / enoyl-CoA hydratase / 3-hydroxybutyryl-CoA epimerase: ASU2_05250.
(20) 3-Oxooctanoyl-CoA <=> Hexanoyl-CoA + Acetyl-CoA. Hexanoyl-CoA + Acetyl-CoA <=> CoA + 3-Oxooctanoyl-CoA (R04747, EC 2.3.1.16). Catalysed by acetyl-CoA acyltransferase: ASU2_05245.
(21) Hexanoyl-CoA <=> trans-Hex-2-enoyl-CoA. Reaction R04751. No gene is listed for this step.
(22) trans-Hex-2-enoyl-CoA <=> (S)-Hydroxyhexanoyl-CoA. (S)-Hydroxyhexanoyl-CoA <=> trans-Hex-2-enoyl-CoA + H2O (R04749, EC 4.2.1.17). Catalysed by 3-hydroxyacyl-CoA dehydrogenase / enoyl-CoA hydratase / 3-hydroxybutyryl-CoA epimerase: ASU2_05250.
(23) (S)-Hydroxyhexanoyl-CoA <=> 3-Oxohexanoyl-CoA. (S)-Hydroxyhexanoyl-CoA + NAD+ <=> 3-Oxohexanoyl-CoA + NADH + H+ (R04748, EC 1.1.1.35). Catalysed by 3-hydroxyacyl-CoA dehydrogenase / enoyl-CoA hydratase / 3-hydroxybutyryl-CoA epimerase: ASU2_05250.
(24) 3-Oxohexanoyl-CoA <=> Butanoyl-CoA + Acetyl-CoA. Acetyl-CoA + Butanoyl-CoA <=> CoA + 3-Oxohexanoyl-CoA (R01177, EC 2.3.1.16). Catalysed by acetyl-CoA acyltransferase: ASU2_05245.
(25) Butanoyl-CoA <=> Crotonoyl-CoA. Reaction R01175. No gene is listed for this step.
(26) Crotonoyl-CoA <=> (S)-3-Hydroxybutanoyl-CoA. (S)-3-Hydroxybutanoyl-CoA <=> Crotonoyl-CoA + H2O (R03026, EC 4.2.1.17). Catalysed by 3-hydroxyacyl-CoA dehydrogenase / enoyl-CoA hydratase / 3-hydroxybutyryl-CoA epimerase: ASU2_05250.
(27) (S)-3-Hydroxybutanoyl-CoA <=> Acetoacetyl-CoA. (S)-3-Hydroxybutanoyl-CoA + NAD+ <=> Acetoacetyl-CoA + NADH + H+ (R01975, EC 1.1.1.35). Catalysed by 3-hydroxyacyl-CoA dehydrogenase / enoyl-CoA hydratase / 3-hydroxybutyryl-CoA epimerase: ASU2_05250.
(28) Acetoacetyl-CoA <=> Acetyl-CoA. 2 Acetyl-CoA <=> CoA + Acetoacetyl-CoA (R00238, EC 2.3.1.16). Catalysed by acetyl-CoA acyltransferase: ASU2_05245.

## Citrate cycle (TCA cycle, Krebs cycle) (module M00009, partly present)
(1) Acetyl-CoA + Oxaloacetate <=> Citrate. Reaction R00351. No gene is listed for this step.
(2) Citrate <=> Isocitrate. Citrate <=> cis-Aconitate + H2O (R01325, EC 4.2.1.3). Catalysed by aconitate hydratase 2 / 2-methylisocitrate dehydratase: ASU2_04170. Then: Isocitrate <=> cis-Aconitate + H2O (R01900, EC 4.2.1.3). Catalysed by aconitate hydratase 2 / 2-methylisocitrate dehydratase: ASU2_04170. Alternatively: Citrate <=> Isocitrate (R01324, EC 4.2.1.3). Catalysed by aconitate hydratase 2 / 2-methylisocitrate dehydratase: ASU2_04170.
(3) Isocitrate <=> 2-Oxoglutarate. Isocitrate + NADP+ <=> Oxalosuccinate + NADPH + H+ (R01899, EC 1.1.1.42). Catalysed by isocitrate dehydrogenase: ASU2_03665. Then: Oxalosuccinate <=> 2-Oxoglutarate + CO2 (R00268, EC 1.1.1.42). Catalysed by isocitrate dehydrogenase: ASU2_03665. Alternatively: Isocitrate + NADP+ <=> 2-Oxoglutarate + CO2 + NADPH + H+ (R00267, EC 1.1.1.42). Catalysed by isocitrate dehydrogenase: ASU2_03665.
(4) 2-Oxoglutarate + Enzyme N6-(lipoyl)lysine => [Dihydrolipoyllysine-residue succinyltransferase] S-succinyldihydrolipoyllysine. Reaction R00621 (sucA), as in step 1 of module M00011. Then: Reaction R03316 (sucA), as in step 1 of module M00011. Alternatively: Reaction R01700 (sucA), as in step 1 of module M00011.
(5) [Dihydrolipoyllysine-residue succinyltransferase] S-succinyldihydrolipoyllysine => Succinyl-CoA + Enzyme N6-(dihydrolipoyl)lysine. Reaction R02570 (ASU2_02975), as in step 2 of module M00011.
(6) Enzyme N6-(dihydrolipoyl)lysine <=> Enzyme N6-(lipoyl)lysine. Reaction R07618 (ASU2_03115), as in step 3 of module M00011.
(7) Succinyl-CoA <=> Succinate. Reaction R00405 (ASU2_02960, sucC), as in step 4 of module M00011.
(8) Succinate <=> Fumarate. Reaction R02164 (ASU2_10245, ASU2_10250, ASU2_10255, ASU2_10260), as in step 5 of module M00011.
(9) Fumarate <=> (S)-Malate. Reaction R01082 (fumC), as in step 6 of module M00011.
(10) (S)-Malate <=> Oxaloacetate. Reaction R00342 (ASU2_00285), as in step 7 of module M00011. Alternatively: Reaction R00361 (ASU2_08915), as in step 7 of module M00011.

## Glycolysis (Embden-Meyerhof pathway), glucose => pyruvate (module M00001, partly present)
(1) alpha-D-Glucose <=> alpha-D-Glucose 6-phosphate. Reaction R01786 or R02189 or R09085. No gene is listed for this step.
(2) alpha-D-Glucose 6-phosphate <=> D-Fructose 6-phosphate. Reaction R13199 (pgi), as in step 9 of module M00004.
(3) D-Fructose 6-phosphate <=> D-Fructose 1,6-bisphosphate. ATP + D-Fructose 6-phosphate <=> ADP + D-Fructose 1,6-bisphosphate (R00756, EC 2.7.1.11). Catalysed by 6-phosphofructokinase 1: ASU2_05965.
(4) D-Fructose 1,6-bisphosphate <=> Glycerone phosphate + D-Glyceraldehyde 3-phosphate. Reaction R01068 (ASU2_00580), as in step 7 of module M00003.
(5) Glycerone phosphate <=> D-Glyceraldehyde 3-phosphate. Reaction R01015 (tpiA), as in step 6 of module M00003.
(6) D-Glyceraldehyde 3-phosphate <=> 3-Phospho-D-glyceroyl phosphate. Reaction R01061 (gapA), as in step 5 of module M00003.
(7) 3-Phospho-D-glyceroyl phosphate <=> 3-Phospho-D-glycerate. Reaction R01512 (pgk), as in step 4 of module M00003.
(8) 3-Phospho-D-glycerate <=> 2-Phospho-D-glycerate. Reaction R01518 (gpmA), as in step 3 of module M00003.
(9) 2-Phospho-D-glycerate <=> Phosphoenolpyruvate. Reaction R00658 (eno), as in step 2 of module M00003.
(10) Phosphoenolpyruvate <=> Pyruvate. ATP + Pyruvate <=> ADP + Phosphoenolpyruvate (R00200, EC 2.7.1.40). Catalysed by pyruvate kinase: ASU2_06045.

## Reductive citrate cycle (Arnon-Buchanan cycle) (module M00173, partly present)
(1) Acetyl-CoA <=> Pyruvate. Reaction R01196 or R10866. No gene is listed for this step.
(2) Pyruvate <=> Phosphoenolpyruvate. ATP + Pyruvate + H2O <=> AMP + Phosphoenolpyruvate + Orthophosphate (R00199, EC 2.7.9.2). Catalysed by pyruvate, water dikinase: ASU2_08225.
(3) Phosphoenolpyruvate <=> Oxaloacetate. Orthophosphate + Oxaloacetate <=> H2O + Phosphoenolpyruvate + CO2 (R00345, EC 4.1.1.31). Catalysed by phosphoenolpyruvate carboxylase: ASU2_05295.
(4) Oxaloacetate <=> (S)-Malate. Reaction R00342 (ASU2_00285), as in step 7 of module M00011.
(5) (S)-Malate <=> Fumarate. Reaction R01082 (fumC), as in step 6 of module M00011.
(6) Fumarate <=> Succinate. Reaction R02164 (ASU2_10245, ASU2_10250, ASU2_10255, ASU2_10260), as in step 5 of module M00011.
(7) Succinate <=> Succinyl-CoA. Reaction R00405 (ASU2_02960, sucC), as in step 4 of module M00011.
(8) Succinyl-CoA <=> 2-Oxoglutarate. Reaction R01197. No gene is listed for this step.
(9) 2-Oxoglutarate <=> Isocitrate. Reaction R00267 (ASU2_03665), as in step 3 of module M00009.
(10) Isocitrate <=> cis-Aconitate. Reaction R01900 (ASU2_04170), as in step 2 of module M00009.
(11) cis-Aconitate <=> Citrate. Reaction R01325 (ASU2_04170), as in step 2 of module M00009.
(12) Citrate <=> (3S)-Citryl-CoA. Reaction R01322. No gene is listed for this step.
(13) (3S)-Citryl-CoA <=> Oxaloacetate + Acetyl-CoA. Reaction R00354. No gene is listed for this step.

## Riboflavin biosynthesis, plants and bacteria, GTP => riboflavin/FMN/FAD (module M00125, partly present)
(1) GTP <=> 2,5-Diamino-6-(5-phospho-D-ribosylamino)pyrimidin-4(3H)-one. GTP + 4 H2O <=> Formate + 2,5-Diamino-6-(5-phospho-D-ribosylamino)pyrimidin-4(3H)-one + 2 Orthophosphate (R00425, EC 3.5.4.25). Catalysed by 3,4-dihydroxy 2-butanone 4-phosphate synthase / GTP cyclohydrolase II: ASU2_05075.
(2) 2,5-Diamino-6-(5-phospho-D-ribosylamino)pyrimidin-4(3H)-one <=> 5-Amino-6-(5'-phosphoribosylamino)uracil. 2,5-Diamino-6-(5-phospho-D-ribosylamino)pyrimidin-4(3H)-one + H2O <=> 5-Amino-6-(5'-phosphoribosylamino)uracil + Ammonia (R03459, EC 3.5.4.26). Catalysed by diaminohydroxyphosphoribosylaminopyrimidine deaminase / 5-amino-6-(5-phosphoribosylamino)uracil reductase: ASU2_05085.
(3) 5-Amino-6-(5'-phosphoribosylamino)uracil <=> 5-Amino-6-(5'-phospho-D-ribitylamino)uracil. 5-Amino-6-(5'-phospho-D-ribitylamino)uracil + NADP+ <=> 5-Amino-6-(5'-phosphoribosylamino)uracil + NADPH + H+ (R03458, EC 1.1.1.193). Catalysed by diaminohydroxyphosphoribosylaminopyrimidine deaminase / 5-amino-6-(5-phosphoribosylamino)uracil reductase: ASU2_05085.
(4) 5-Amino-6-(5'-phospho-D-ribitylamino)uracil <=> 5-Amino-6-(1-D-ribitylamino)uracil. Reaction R07280. No gene is listed for this step.
(5) New starting compound: D-Ribulose 5-phosphate <=> L-3,4-Dihydroxybutan-2-one 4-phosphate. D-Ribulose 5-phosphate <=> L-3,4-Dihydroxybutan-2-one 4-phosphate + Formate (R07281, EC 4.1.99.12). Catalysed by 3,4-dihydroxy 2-butanone 4-phosphate synthase / GTP cyclohydrolase II: ASU2_05075.
(6) 5-Amino-6-(1-D-ribitylamino)uracil + L-3,4-Dihydroxybutan-2-one 4-phosphate <=> 6,7-Dimethyl-8-(D-ribityl)lumazine. 5-Amino-6-(1-D-ribitylamino)uracil + L-3,4-Dihydroxybutan-2-one 4-phosphate <=> 6,7-Dimethyl-8-(D-ribityl)lumazine + 2 H2O + Orthophosphate (R04457, EC 2.5.1.78). Catalysed by 6,7-dimethyl-8-ribityllumazine synthase: ribH (ASU2_05070).
(7) 6,7-Dimethyl-8-(D-ribityl)lumazine <=> Riboflavin. 2 6,7-Dimethyl-8-(D-ribityl)lumazine <=> Riboflavin + 5-Amino-6-(1-D-ribitylamino)uracil (R00066, EC 2.5.1.9). Catalysed by riboflavin synthase: ASU2_05080.
(8) Riboflavin <=> FMN. ATP + Riboflavin <=> ADP + FMN (R00549, EC 2.7.1.26). Catalysed by riboflavin kinase / FMN adenylyltransferase: ASU2_06960.
(9) FMN <=> FAD. ATP + FMN <=> Diphosphate + FAD (R00161, EC 2.7.7.2). Catalysed by riboflavin kinase / FMN adenylyltransferase: ASU2_06960.

## C5 isoprenoid biosynthesis, non-mevalonate pathway (module M00096, partly present)
(1) D-Glyceraldehyde 3-phosphate + Pyruvate <=> 1-Deoxy-D-xylulose 5-phosphate. Pyruvate + D-Glyceraldehyde 3-phosphate <=> 1-Deoxy-D-xylulose 5-phosphate + CO2 (R05636, EC 2.2.1.7). Catalysed by 1-deoxy-D-xylulose-5-phosphate synthase: ASU2_06080.
(2) 1-Deoxy-D-xylulose 5-phosphate <=> 2-C-Methyl-D-erythritol 4-phosphate. 2-C-Methyl-D-erythritol 4-phosphate + NADP+ <=> 1-Deoxy-D-xylulose 5-phosphate + NADPH + H+ (R05688, EC 1.1.1.267). Catalysed by 1-deoxy-D-xylulose-5-phosphate reductoisomerase: ASU2_05125.
(3) 2-C-Methyl-D-erythritol 4-phosphate <=> 4-(Cytidine 5'-diphospho)-2-C-methyl-D-erythritol. 2-C-Methyl-D-erythritol 4-phosphate + CTP <=> 4-(Cytidine 5'-diphospho)-2-C-methyl-D-erythritol + Diphosphate (R05633, EC 2.7.7.60). Catalysed by 2-C-methyl-D-erythritol 4-phosphate cytidylyltransferase: ispD (ASU2_02945).
(4) 4-(Cytidine 5'-diphospho)-2-C-methyl-D-erythritol <=> 2-Phospho-4-(cytidine 5'-diphospho)-2-C-methyl-D-erythritol. 4-(Cytidine 5'-diphospho)-2-C-methyl-D-erythritol + ATP <=> 2-Phospho-4-(cytidine 5'-diphospho)-2-C-methyl-D-erythritol + ADP (R05634, EC 2.7.1.148). Catalysed by 4-diphosphocytidyl-2-C-methyl-D-erythritol kinase: ipk (ASU2_03090).
(5) 2-Phospho-4-(cytidine 5'-diphospho)-2-C-methyl-D-erythritol <=> 2-C-Methyl-D-erythritol 2,4-cyclodiphosphate. 2-Phospho-4-(cytidine 5'-diphospho)-2-C-methyl-D-erythritol <=> 2-C-Methyl-D-erythritol 2,4-cyclodiphosphate + CMP (R05637, EC 4.6.1.12). Catalysed by 2-C-methyl-D-erythritol 2,4-cyclodiphosphate synthase: ispF (ASU2_02940).
(6) 2-C-Methyl-D-erythritol 2,4-cyclodiphosphate <=> 1-Hydroxy-2-methyl-2-butenyl 4-diphosphate. 2-C-Methyl-D-erythritol 2,4-cyclodiphosphate + 2 Reduced ferredoxin <=> 1-Hydroxy-2-methyl-2-butenyl 4-diphosphate + H2O + 2 Oxidized ferredoxin (R08689, EC 1.17.7.1). Catalysed by (E)-4-hydroxy-3-methylbut-2-enyl-diphosphate synthase: ispG (ASU2_00820). Alternatively: 1-Hydroxy-2-methyl-2-butenyl 4-diphosphate + H2O + Oxidized flavodoxin <=> 2-C-Methyl-D-erythritol 2,4-cyclodiphosphate + Reduced flavodoxin (R10859, EC 1.17.7.3). Catalysed by (E)-4-hydroxy-3-methylbut-2-enyl-diphosphate synthase: ispG.
(7) 1-Hydroxy-2-methyl-2-butenyl 4-diphosphate <=> Isopentenyl diphosphate. 1-Hydroxy-2-methyl-2-butenyl 4-diphosphate + 2 Reduced ferredoxin + 2 H+ <=> Isopentenyl diphosphate + 2 Oxidized ferredoxin + H2O (R05884, EC 1.17.7.4). Catalysed by 4-hydroxy-3-methylbut-2-en-1-yl diphosphate reductase: ispH (ASU2_08730).
(8) Isopentenyl diphosphate <=> Dimethylallyl diphosphate. Reaction R01123. No gene is listed for this step.

## Formaldehyde assimilation, serine pathway (module M00346, partly present)
(1) Glycine <=> L-Serine. Reaction R00945 (glyA), as in step 1 of module M00140.
(2) L-Serine <=> Hydroxypyruvate. Reaction R00588. No gene is listed for this step.
(3) Hydroxypyruvate <=> D-Glycerate. D-Glycerate + NAD+ <=> Hydroxypyruvate + NADH + H+ (R01388, EC 1.1.1.29). Catalysed by glycerate dehydrogenase: ASU2_11295.
(4) D-Glycerate <=> 2-Phospho-D-glycerate. D-Glycerate + ATP <=> 2-Phospho-D-glycerate + ADP (R08572, EC 2.7.1.165). Catalysed by glycerate 2-kinase: ASU2_06405.
(5) 2-Phospho-D-glycerate <=> Phosphoenolpyruvate. Reaction R00658 (eno), as in step 2 of module M00003.
(6) Phosphoenolpyruvate <=> Oxaloacetate. Reaction R00345 (ASU2_05295), as in step 3 of module M00173.
(7) Oxaloacetate <=> (S)-Malate. Reaction R00342 (ASU2_00285), as in step 7 of module M00011.
(8) (S)-Malate <=> L-Malyl-CoA. Reaction R01256. No gene is listed for this step.
(9) L-Malyl-CoA <=> Glyoxylate. Reaction R00473. No gene is listed for this step.
(10) Glyoxylate <=> Glycine. Reaction R00588. No gene is listed for this step.

## Denitrification, nitrate => nitrogen (module M00529, partly present)
(1) Nitrate <=> Nitrite. Nitrite + Acceptor + H2O <=> Nitrate + Reduced acceptor (R00798, EC 1.7.99.-). Catalysed by nitrate reductase (cytochrome): ASU2_10280; nitrate reductase (cytochrome), electron transfer subunit: ASU2_10295.
- Alternative to step 1: Nitrate <=> Nitrite. 2 Ferrocytochrome + Nitrate <=> 2 Ferricytochrome + Nitrite + H2O (R03071, EC 1.9.6.1). Catalysed by nitrate reductase (cytochrome): ASU2_10280.
(2) Nitrite <=> Nitric oxide. Nitric oxide + H2O + Ferricytochrome c <=> Nitrite + Ferrocytochrome c + H+ (R00783, EC 1.7.2.1). Catalysed by nitrite reductase (NO-forming): ASU2_07220. Alternatively: Nitric oxide + H2O + Oxidized azurin <=> Nitrite + Reduced azurin + H+ (R00785, EC 1.7.2.1). Catalysed by nitrite reductase (NO-forming): ASU2_07220.
(3) Nitric oxide <=> Nitrous oxide. Reaction R00294. No gene is listed for this step.
(4) Nitrous oxide <=> Nitrogen. Reaction R02804. No gene is listed for this step.

## Adenine ribonucleotide degradation, AMP => Urate (module M00958, partly present)
(1) AMP <=> IMP. Reaction R00181. No gene is listed for this step.
(2) IMP <=> Inosine. IMP + H2O <=> Inosine + Orthophosphate (R01126, EC 3.1.3.5). Catalysed by 5'/3'-nucleotidase: surE (ASU2_07535); 5'-nucleotidase / UDP-sugar diphosphatase: ushA (ASU2_03130).
(3) From the substrate of step 1: AMP <=> Adenosine. AMP + H2O <=> Adenosine + Orthophosphate (R00183, EC 3.1.3.5). Catalysed by 5'/3'-nucleotidase: surE; 5'-nucleotidase / UDP-sugar diphosphatase: ushA.
(4) Adenosine <=> Inosine. Adenosine + H2O <=> Inosine + Ammonia (R01560, EC 3.5.4.4). Catalysed by adenosine deaminase: ASU2_06370; purine-nucleoside/S-methyl-5'-thioadenosine phosphorylase / adenosine deaminase: ASU2_02535.
(5) Inosine <=> Hypoxanthine. Inosine + Orthophosphate <=> Hypoxanthine + alpha-D-Ribose 1-phosphate (R01863, EC 2.4.2.1). Catalysed by purine-nucleoside phosphorylase: deoD (ASU2_01245); purine-nucleoside/S-methyl-5'-thioadenosine phosphorylase / adenosine deaminase: ASU2_02535.
(6) Hypoxanthine <=> Xanthine. Reaction R01768 or R01769. No gene is listed for this step.
(7) Xanthine <=> Urate. Reaction R02103 or R02107. No gene is listed for this step.

## Phenylalanine biosynthesis, chorismate => phenylpyruvate => phenylalanine (module M00024, partly present)
(1) Chorismate <=> Prephenate (R01715, EC 5.4.99.5). Catalysed by chorismate mutase / prephenate dehydratase: ASU2_01100; chorismate mutase / prephenate dehydrogenase: tyrA (ASU2_06060).
(2) Prephenate <=> Phenylpyruvate. Prephenate <=> Phenylpyruvate + H2O + CO2 (R01373, EC 4.2.1.51). Catalysed by chorismate mutase / prephenate dehydratase: ASU2_01100.
(3) Phenylpyruvate <=> L-Phenylalanine. L-Phenylalanine + 2-Oxoglutarate <=> Phenylpyruvate + L-Glutamate (R00694, EC 2.6.1.1, 2.6.1.9). Catalysed by aspartate aminotransferase: ASU2_03740; histidinol-phosphate aminotransferase: ASU2_03560, ASU2_11210.

## Tyrosine biosynthesis, chorismate => HPP => tyrosine (module M00025, partly present)
(1) Chorismate <=> Prephenate. Reaction R01715 (ASU2_01100, tyrA), as in step 1 of module M00024.
(2) Prephenate <=> 3-(4-Hydroxyphenyl)pyruvate. Prephenate + NAD+ <=> 3-(4-Hydroxyphenyl)pyruvate + CO2 + NADH + H+ (R01728, EC 1.3.1.12). Catalysed by chorismate mutase / prephenate dehydrogenase: tyrA.
(3) 3-(4-Hydroxyphenyl)pyruvate <=> L-Tyrosine. L-Tyrosine + 2-Oxoglutarate <=> 3-(4-Hydroxyphenyl)pyruvate + L-Glutamate (R00734, EC 2.6.1.1, 2.6.1.9). Catalysed by aspartate aminotransferase: ASU2_03740; histidinol-phosphate aminotransferase: ASU2_03560, ASU2_11210.

## De novo pyrimidine biosynthesis, glutamine (+ PRPP) => UMP (module M00051, partly present)
(1) L-Glutamine <=> Carbamoyl phosphate. Reaction R00575. No gene is listed for this step.
(2) Carbamoyl phosphate <=> N-Carbamoyl-L-aspartate. Reaction R01397. No gene is listed for this step.
(3) N-Carbamoyl-L-aspartate <=> (S)-Dihydroorotate. Reaction R01993. No gene is listed for this step.
(4) (S)-Dihydroorotate <=> Orotate. (S)-Dihydroorotate + Quinone <=> Orotate + Hydroquinone (R01868, EC 1.3.5.2). Catalysed by dihydroorotate dehydrogenase: ASU2_03100.
(5) Orotate + 5-Phospho-alpha-D-ribose 1-diphosphate <=> Orotidine 5'-phosphate. Orotidine 5'-phosphate + Diphosphate <=> Orotate + 5-Phospho-alpha-D-ribose 1-diphosphate (R01870, EC 2.4.2.10). Catalysed by orotate phosphoribosyltransferase: pyrE (ASU2_05435).
(6) Orotidine 5'-phosphate <=> UMP. Orotidine 5'-phosphate <=> UMP + CO2 (R00965, EC 4.1.1.23). Catalysed by orotidine-5'-phosphate decarboxylase: ASU2_03400.

## Assimilatory sulfate reduction, sulfate => H2S (module M00176, partly present)
(1) Sulfate <=> Adenylyl sulfate. ATP + Sulfate <=> Diphosphate + Adenylyl sulfate (R00529, EC 2.7.7.4). Catalysed by sulfate adenylyltransferase subunit 1: ASU2_07610; sulfate adenylyltransferase subunit 2: ASU2_07615.
(2) Adenylyl sulfate <=> 3'-Phosphoadenylyl sulfate. Reaction R00509. No gene is listed for this step.
(3) 3'-Phosphoadenylyl sulfate <=> Sulfite. Thioredoxin + 3'-Phosphoadenylyl sulfate <=> Thioredoxin disulfide + Sulfite + Adenosine 3',5'-bisphosphate (R02021, EC 1.8.4.8). Catalysed by phosphoadenosine phosphosulfate reductase: ASU2_07620.
(4) Sulfite <=> Hydrogen sulfide. Hydrogen sulfide + 3 NADP+ + 3 H2O <=> Sulfite + 3 NADPH + 3 H+ (R00858, EC 1.8.1.2). Catalysed by sulfite reductase (NADPH) flavoprotein alpha-component: ASU2_08125, ASU2_09140; sulfite reductase (NADPH) hemoprotein beta-component: ASU2_08130.

## Isoleucine biosynthesis, pyruvate => 2-oxobutanoate (module M00535, partly present)
(1) Pyruvate <=> (R)-2-Methylmalate. Reaction R07399. No gene is listed for this step.
(2) (R)-2-Methylmalate <=> 2-Methylmaleate. (R)-2-Methylmalate <=> 2-Methylmaleate + H2O (R03896, EC 4.2.1.35). Catalysed by 3-isopropylmalate/(R)-2-methylmalate dehydratase large subunit: ASU2_06425; 3-isopropylmalate/(R)-2-methylmalate dehydratase small subunit: leuD.
(3) 2-Methylmaleate <=> D-erythro-3-Methylmalate. 2-Methylmaleate + H2O <=> D-erythro-3-Methylmalate (R03898, EC 4.2.1.35). Catalysed by 3-isopropylmalate/(R)-2-methylmalate dehydratase large subunit: ASU2_06425; 3-isopropylmalate/(R)-2-methylmalate dehydratase small subunit: leuD.
(4) D-erythro-3-Methylmalate <=> 2-Oxobutanoate. 2-Oxobutanoate + CO2 + NADH + H+ <=> D-erythro-3-Methylmalate + NAD+ (R00994, EC 1.1.1.85). Catalysed by 3-isopropylmalate dehydrogenase: ASU2_02895.

## Cysteine biosynthesis, methionine => cysteine (module M00609, partly present)
(1) L-Methionine <=> S-Adenosyl-L-methionine. Orthophosphate + Diphosphate + S-Adenosyl-L-methionine <=> ATP + L-Methionine + H2O (R00177, EC 2.5.1.6). Catalysed by S-adenosylmethionine synthetase: ASU2_05705.
(2) S-Adenosyl-L-methionine <=> S-Adenosyl-L-homocysteine. Reaction R10404. No gene is listed for this step.
(3) S-Adenosyl-L-homocysteine <=> S-Ribosyl-L-homocysteine. S-Adenosyl-L-homocysteine + H2O <=> S-Ribosyl-L-homocysteine + Adenine (R00194, EC 3.2.2.9). Catalysed by adenosylhomocysteine nucleosidase: ASU2_09400.
(4) S-Ribosyl-L-homocysteine <=> L-Homocysteine. S-Ribosyl-L-homocysteine <=> (S)-4,5-Dihydroxypentane-2,3-dione + L-Homocysteine (R01291, EC 4.4.1.21). Catalysed by S-ribosylhomocysteine lyase: ASU2_00750.
(5) L-Homocysteine <=> L-Cystathionine. Reaction R10305. No gene is listed for this step.
(6) L-Cystathionine <=> L-Cysteine. Reaction R01001. No gene is listed for this step.

## Thiamine biosynthesis, archaea, AIR (+ NAD+) => TMP/TPP (module M00896, partly present)
(1) Glycine + NAD+ <=> ADP-5-ethyl-4-methylthiazole-2-carboxylate. Reaction R12026. No gene is listed for this step.
(2) ADP-5-ethyl-4-methylthiazole-2-carboxylate <=> 2-(2-Carboxy-4-methylthiazol-5-yl)ethyl phosphate. Reaction R10711. No gene is listed for this step.
(3) New starting compound: Aminoimidazole ribotide <=> 4-Amino-2-methyl-5-(phosphooxymethyl)pyrimidine. Reaction R03472. No gene is listed for this step.
(4) 4-Amino-2-methyl-5-(phosphooxymethyl)pyrimidine <=> 4-Amino-5-hydroxymethyl-2-methylpyrimidine diphosphate. Reaction R04509 (ASU2_04395), as in step 3 of module M00899.
(5) 4-Amino-5-hydroxymethyl-2-methylpyrimidine diphosphate + 2-(2-Carboxy-4-methylthiazol-5-yl)ethyl phosphate <=> Thiamin monophosphate. 4-Amino-5-hydroxymethyl-2-methylpyrimidine diphosphate + 2-(2-Carboxy-4-methylthiazol-5-yl)ethyl phosphate <=> Thiamin monophosphate + Diphosphate + CO2 (R10712, EC 2.5.1.3). Catalysed by thiamine-phosphate pyrophosphorylase: thiE.
(6) Thiamin monophosphate <=> Thiamin diphosphate. ATP + Thiamin monophosphate <=> ADP + Thiamin diphosphate (R00617, EC 2.7.4.16). Catalysed by thiamine-monophosphate kinase: ASU2_06105.

## C10-C20 isoprenoid biosynthesis, bacteria (module M00364, partly present)
(1) Dimethylallyl diphosphate + Isopentenyl diphosphate <=> Geranyl diphosphate. Dimethylallyl diphosphate + Isopentenyl diphosphate <=> Diphosphate + Geranyl diphosphate (R01658, EC 2.5.1.1). Catalysed by farnesyl diphosphate synthase: ASU2_04620.
(2) Geranyl diphosphate + Isopentenyl diphosphate <=> trans,trans-Farnesyl diphosphate. Geranyl diphosphate + Isopentenyl diphosphate <=> Diphosphate + trans,trans-Farnesyl diphosphate (R02003, EC 2.5.1.10). Catalysed by farnesyl diphosphate synthase: ASU2_04620.
(3) trans,trans-Farnesyl diphosphate + Isopentenyl diphosphate <=> Geranylgeranyl diphosphate. Reaction R02061. No gene is listed for this step.

## Glutathione biosynthesis, glutamate => glutathione (module M00118, partly present)
(1) L-Glutamate <=> gamma-L-Glutamyl-L-cysteine. ATP + L-Glutamate + L-Cysteine <=> ADP + Orthophosphate + gamma-L-Glutamyl-L-cysteine (R00894, EC 6.3.2.2). Catalysed by glutamate---cysteine ligase: ASU2_10335.
(2) gamma-L-Glutamyl-L-cysteine <=> Glutathione. ATP + gamma-L-Glutamyl-L-cysteine + Glycine <=> ADP + Orthophosphate + Glutathione (R00497, EC 6.3.2.3). Catalysed by glutamate---cysteine ligase / glutathione synthase: ASU2_10335.

## Guanine ribonucleotide degradation, GMP => Urate (module M00959, partly present)
(1) GMP <=> Guanosine. GMP + H2O <=> Guanosine + Orthophosphate (R01227, EC 3.1.3.5). Catalysed by 5'/3'-nucleotidase: surE; 5'-nucleotidase / UDP-sugar diphosphatase: ushA.
(2) Guanosine <=> Guanine. Guanosine + Orthophosphate <=> Guanine + alpha-D-Ribose 1-phosphate (R02147, EC 2.4.2.1). Catalysed by purine-nucleoside phosphorylase: deoD; purine-nucleoside/S-methyl-5'-thioadenosine phosphorylase / adenosine deaminase: ASU2_02535.
(3) Guanine <=> Xanthine. Reaction R01676. No gene is listed for this step.
(4) Xanthine <=> Urate. Reaction R02103 or R02107. No gene is listed for this step.

## GDP-DDmanHep biosynthesis, sedoheptulose-7P => GDP-DDmanHep (module M01028, partly present)
(1) Sedoheptulose 7-phosphate <=> D-glycero-alpha-D-manno-Heptose 7-phosphate (R09769, EC 5.3.1.28). Catalysed by D-sedoheptulose 7-phosphate isomerase: gmhA.
(2) D-glycero-alpha-D-manno-Heptose 7-phosphate <=> D-glycero-alpha-D-manno-Heptose 1,7-bisphosphate. Reaction R09770. No gene is listed for this step.
(3) D-glycero-alpha-D-manno-Heptose 1,7-bisphosphate <=> D-glycero-alpha-D-manno-Heptose 1-phosphate. D-glycero-alpha-D-manno-Heptose 1,7-bisphosphate + H2O <=> D-glycero-alpha-D-manno-Heptose 1-phosphate + Orthophosphate (R09771, EC 3.1.3.83). Catalysed by D-glycero-D-manno-heptose 1,7-bisphosphate phosphatase: ASU2_04875.
(4) D-glycero-alpha-D-manno-Heptose 1-phosphate <=> GDP-D-glycero-alpha-D-manno-heptose. Reaction R09772. No gene is listed for this step.

## GDP-Man biosynthesis, Fru-6P => GDP-Man (module M01000, partly present)
(1) D-Fructose 6-phosphate <=> D-Mannose 6-phosphate. D-Mannose 6-phosphate <=> D-Fructose 6-phosphate (R00772, EC 5.3.1.8). Catalysed by mannose-6-phosphate isomerase: ASU2_10710.
(2) D-Mannose 6-phosphate <=> D-Mannose 1-phosphate (R01818, EC 5.4.2.8). Catalysed by phosphomannomutase: ASU2_04110.
(3) D-Mannose 1-phosphate <=> GDP-mannose. Reaction R00885. No gene is listed for this step.

## Further reactions
- 3-Oxopropanoate <=> 3-Hydroxypropanoate. 3-Hydroxypropanoate + NADP+ <=> 3-Oxopropanoate + NADPH + H+ (R09289, EC 1.1.1.-). Catalysed by 3-hydroxy acid dehydrogenase / malonic semialdehyde reductase: ASU2_03045.
- 3-Hydroxypropionyl-CoA <=> Propenoyl-CoA. 3-Hydroxypropionyl-CoA <=> Propenoyl-CoA + H2O (R03045, EC 4.2.1.17). Catalysed by 3-hydroxyacyl-CoA dehydrogenase / enoyl-CoA hydratase / 3-hydroxybutyryl-CoA epimerase: ASU2_05250.
- Acetaldehyde <=> Acetyl-CoA. Acetaldehyde + CoA + NAD+ <=> Acetyl-CoA + NADH + H+ (R00228, EC 1.2.1.10). Catalysed by acetaldehyde dehydrogenase / alcohol dehydrogenase: ASU2_01515.
- 3-Oxo-OPC8-CoA <=> OPC6-CoA. OPC6-CoA + Acetyl-CoA <=> CoA + 3-Oxo-OPC8-CoA (R07891, EC 2.3.1.16). Catalysed by acetyl-CoA acyltransferase: ASU2_05245.
- 3-Oxo-OPC6-CoA <=> OPC4-CoA. OPC4-CoA + Acetyl-CoA <=> CoA + 3-Oxo-OPC6-CoA (R07895, EC 2.3.1.16). Catalysed by acetyl-CoA acyltransferase: ASU2_05245.
- 3-Oxo-OPC4-CoA <=> (+)-7-Isojasmonic acid CoA. (+)-7-Isojasmonic acid CoA + Acetyl-CoA <=> CoA + 3-Oxo-OPC4-CoA (R07899, EC 2.3.1.16). Catalysed by acetyl-CoA acyltransferase: ASU2_05245.
- 2-Oxoglutarate <=> L-Glutamate. L-Glutamate + NADP+ + H2O <=> 2-Oxoglutarate + Ammonia + NADPH + H+ (R00248, EC 1.4.1.4). Catalysed by glutamate dehydrogenase (NADP+): ASU2_02515.
- D-Erythrose 4-phosphate + Glycerone phosphate <=> Sedoheptulose 1,7-bisphosphate. Sedoheptulose 1,7-bisphosphate <=> Glycerone phosphate + D-Erythrose 4-phosphate (R01829, EC 4.1.2.13). Catalysed by fructose-bisphosphate aldolase, class II: ASU2_00580.
- 5'-Methylthioadenosine <=> 5-Methylthio-D-ribose. 5'-Methylthioadenosine + H2O <=> Adenine + 5-Methylthio-D-ribose (R01401, EC 3.2.2.9). Catalysed by adenosylhomocysteine nucleosidase: ASU2_09400.
- 5'-Methylthioadenosine <=> S-Methyl-5-thio-D-ribose 1-phosphate. 5'-Methylthioadenosine + Orthophosphate <=> Adenine + S-Methyl-5-thio-D-ribose 1-phosphate (R01402, EC 2.4.2.28). Catalysed by purine-nucleoside/S-methyl-5'-thioadenosine phosphorylase / adenosine deaminase: ASU2_02535.
- trans-Anhydromevalonate 5-phosphate <=> Isopentenyl phosphate. trans-Anhydromevalonate 5-phosphate <=> Isopentenyl phosphate + CO2 (R12895, EC 4.1.1.126). Catalysed by flavin prenyltransferase: ASU2_03420.
- (R)-2-Hydroxyglutarate <=> 2-Oxoglutarate (R13036, EC 1.1.-.-). Catalysed by (R)-2-hydroxyglutarate dehydrogenase: ASU2_09945.
- 2-Phosphoglycolate <=> Glycolate. 2-Phosphoglycolate + H2O <=> Glycolate + Orthophosphate (R01334, EC 3.1.3.18). Catalysed by phosphoglycolate phosphatase: ASU2_08005.
- Glycine <=> Ammonia. Glycine + Tetrahydrofolate + NAD+ <=> 5,10-Methylenetetrahydrofolate + Ammonia + CO2 + NADH + H+ (R01221, EC 1.4.1.27). Catalysed by dihydrolipoyl dehydrogenase: ASU2_03115.
